rubber biosynthesis in Arabidopsis thaliana
Subsystem of Published model AraGEM, a genome-scale metabolic model of Arabidopsis thaliana. It holds 1 reaction and 7 genes.
The model file names no subsystems; reactions are grouped by the subsystem or pathway that their identifiers have in BiGG, VMH, KEGG or MetaCyc, so a group may be only a fragment of its pathway.

- Isopentenyl diphosphate + trans,trans-Farnesyl diphosphate ⇌ Pyrophosphate_c + trans,trans,cis-Geranylgeranyl diphosphate in the cytosol. dehydrodolichyl diphosphate synthase / DEDOL-PP synthase (DPS), encoded by SPS2 [AT1G17050] or ABC4 [AT1G60600] or SPS1 [AT1G78510] or CPT [AT2G23410] or COS1 [AT2G44050] or COX10 [AT2G44520] or cPT4 [AT5G58770].

Genes: SPS2, ABC4, SPS1, CPT, COS1, COX10, cPT4